A KEGG organism pathway
Organism: Salmonella enterica subsp. enterica serovar Typhi Ty21a (Prokaryotes > Bacteria > Enterobacteria > Salmonella)
Genes are placed on KEGG's reference pathway by orthology. The organism may not use every step.

## Genes
- TY21A_17100: UDP-GlcNAc:undecaprenylphosphate GlcNAc-1-phosphate transferase [K02851; EC 2.7.8.33, 2.7.8.35]

Name of this pathway: O-Antigen repeat unit biosynthesis - Salmonella enterica subsp. enterica serovar Typhi Ty21a
KEGG pathway sent00542
Class: Metabolism > Glycan biosynthesis and metabolism

O-antigen is a repetitive glycan polymer synthesized as the most variable part in the lipopolysaccharide (LPS) biosynthesis (map00541). Structural diversity of O-antigen repeat units results from genetic diversity as summarized here for completely sequenced Escherichia coli genomes, many of which are for pathogenic strains.
